One subsystem of 626522.11 (emmamglass/ProbioticsAndWomensHealth), a genome-scale metabolic model of Alloprevotella tannerae ATCC 51259: 15 reactions and 10 genes.
The model file names no subsystems; reactions are grouped by the subsystem or pathway that their identifiers have in BiGG, VMH, KEGG or MetaCyc, so a group may be only a fragment of its pathway.
Identifiers like pit:PIN17_A1822 are KEGG genes, often of other species, which seem to stand in for this genome's matching genes.

1. 5-Formyltetrahydrofolate:L-glutamate N-formiminotransferase, EC 2.1.2.5
   5-Formyltetrahydrofolate + L-Glutamate -> N-Formyl-L-glutamate + H+ + Tetrahydrofolate  (cytosol)
   Genes: pit:PIN17_A1822

2. 10-Formyltetrahydrofolate:L-methionyl-tRNA N-formyltransferase, EC 2.1.2.9
   L-Methionyl-tRNA + 10-Formyltetrahydrofolate <-> N-Formylmethionyl-tRNA + H+ + Tetrahydrofolate  (cytosol)
   Genes: alq:C7Y71_000365 or srb:P148_SR1C001G0826 or exm:U719_10860

3. 5,6,7,8-Tetrahydrofolate:Nadp+ Oxidoreductase, EC 1.5.1.3
   Folate + 2 NADPH + 2 H+ <-> 2 NADP + Tetrahydrofolate  (cytosol)
   Genes: alq:C7Y71_010640

4. 5,6,7,8-tetrahydrofolate:NADP+ oxidoreductase, EC 1.5.1.3
   NADP + Tetrahydrofolate <-> NADPH + H+ + Dihydrofolate  (cytosol)
   Genes: alq:C7Y71_010640

5. Dihydrofolate:NAD+ oxidoreductase, EC 1.5.1.3
   Dihydrofolate + NAD <-> NADH + H+ + Folate  (cytosol)
   Genes: alq:C7Y71_010640

6. 5,6,7,8-Tetrahydrofolate:NAD+ oxidoreductase, EC 1.5.1.3
   2 NAD + Tetrahydrofolate <-> 2 NADH + 2 H+ + Folate  (cytosol)
   Genes: alq:C7Y71_010640

7. Dihydrofolate:NADP+ oxidoreductase, EC 1.5.1.3
   NADP + Dihydrofolate <-> NADPH + H+ + Folate  (cytosol)
   Genes: alq:C7Y71_010640

8. 5,6,7,8-Tetrahydrofolate:NAD+ oxidoreductase, EC 1.5.1.3
   NADH + H+ + Dihydrofolate <-> NAD + Tetrahydrofolate  (cytosol)
   Genes: alq:C7Y71_010640

9. Formate--Tetrahydrofolate Ligase, EC 6.3.4.3
   ATP + Formate + Tetrahydrofolate <-> ADP + Phosphate + 10-Formyltetrahydrofolate  (cytosol)
   Genes: pit:PIN17_A0100

10. Methenyltetrahydrofolate Cyclohydrolase, EC 3.5.4.9
   10-Formyltetrahydrofolate + H+ <-> 5-10-Methenyltetrahydrofolate + H2O  (cytosol)
   Genes: pit:PIN17_A1367

11. Methylenetetrahydrofolate Dehydrogenase (Nadp+), EC 1.5.1.5
   NADPH + 5-10-Methenyltetrahydrofolate <-> NADP + 5-10-Methylenetetrahydrofolate  (cytosol)
   Genes: pit:PIN17_A1367

12. N2-Formyl-N1-(5-phospho-D-ribosyl)glycinamide formyltransferase, EC 2.1.2.2
   N-Formyl-GAR + 2 H+ + Tetrahydrofolate <-> H2O + 5-10-Methenyltetrahydrofolate + GAR  (cytosol)
   Genes: alq:C7Y71_009095

13. 5-Formiminotetrahydrofolate ammonia-lyase (cyclizing), EC 4.3.1.4
   5-Formiminotetrahydrofolate + 2 H+ <-> NH3 + 5-10-Methenyltetrahydrofolate  (cytosol)
   Genes: pit:PIN17_A1822

14. RXN-6321, EC 2.1.2.10
   H+ + 5-Formyltetrahydrofolate -> H2O + 5-10-Methenyltetrahydrofolate  (cytosol)
   Genes: alq:C7Y71_001035

15. 5-Formyltetrahydrofolate Cyclo-Ligase, EC 6.3.3.2
   ATP + 5-Formyltetrahydrofolate -> ADP + Phosphate + 5-10-Methenyltetrahydrofolate  (cytosol)
   Genes: lpil:LIP_0154

Subsystem: One carbon pool by folate